One subsystem of 2872_or_mb1_mdr_rdr_dp_mb2_lib_bz_fix (JorgeAEP/JorgeEspejel_MasterThesis), a genome-scale metabolic model of an organism or community that the file does not name: 15 reactions and 2 genes.
The model file names no subsystems; reactions are grouped by the subsystem or pathway that their identifiers have in BiGG, VMH, KEGG or MetaCyc, so a group may be only a fragment of its pathway.

reaction | equation | compartment | EC | gene rule | PMID
1 Pyrroline 2 carboxylate cyclation | 5-Amino-2-oxopentanoate <=> 1-Pyrroline-2-carboxylate + H2O + H+ | cytosol | - | none (spontaneous) | -
Aminopeptidase  Ala His | L alaninylhistidine + H2O => L-Alanine + L-Histidine | cytosol | - | JOKHFD_02025 | -
Aminopeptidase  Ala Leu | L alaninylleucine + H2O => L-Alanine + L-Leucine | cytosol | - | JOKHFD_02025 | -
Hydrolysis of Leucylleucine in the small intestine for cellular uptake | H2O + Leucylleucine <=> 2 L-Leucine | cytosol | 3.4.13 | JOKHFD_02025 | -
Aminopeptidase  Ala Thr | L alaninylthreonine + H2O => L-Alanine + L-Threonine | cytosol | - | JOKHFD_02025 | -
Aminopeptidase  Ala Trp | L alaninyltryptophan + H2O => L-Alanine + L-Tryptophan | cytosol | - | JOKHFD_02025 | -
Aminopeptidase  Gly Gln | L glycinylglutamine + H2O => L-Glutamine + Glycine | cytosol | - | JOKHFD_02025 | -
Aminopeptidase  Gly Glu | L glycinylglutamate + H2O => L-Glutamate + Glycine | cytosol | - | JOKHFD_02025 | -
Aminopeptidase  Gly Met | L Glycinylmethionine + H2O => Glycine + L-Methionine | cytosol | - | JOKHFD_02025 | -
Aminopeptidase  Gly Ser | L glycinylserine + H2O => Glycine + L-Serine | cytosol | - | JOKHFD_02025 | -
Aminopeptidase  His Gly | H2O + L histidinylglycine => Glycine + L-Histidine | cytosol | - | JOKHFD_02025 | -
Aminopeptidase  His His | H2O + L histidinylhistidine => 2 L-Histidine | cytosol | - | JOKHFD_02025 | -
Beta Alaninamide amidohydrolase | Beta Alaninamide + H2O => Beta-Alanine + Ammonium | cytosol | - | JOKHFD_01888 | -
Hydrolysis of glycylycine for uptake | Glycylglycine + H2O => 2 Glycine | cytosol | - | JOKHFD_02025 | -
Hydrolysis of glycylphenylalanine | Glycylphenylalanine + H2O => Glycine + L-Phenylalanine | cytosol | 3.4.11.2 | JOKHFD_02025 | -

Genes: JOKHFD_02025, JOKHFD_01888

Subsystem: Alternate Carbon and Nitrogen source, Dipeptide Metabolism